KBase model GCF_000005825.2: Citrate cycle (TCA cycle)
Organism: Alkalihalophilus pseudofirmus OF4
11 reactions and 11 genes.
The model file names no subsystems; reactions are grouped by the subsystem or pathway that their identifiers have in BiGG, VMH, KEGG or MetaCyc, so a group may be only a fragment of its pathway.

- NAD + L-Malate <=> NADH + Oxaloacetate + H+ in the cytosol. (S)-malate:NAD+ oxidoreductase (EC 1.1.1.299, 1.1.1.37), encoded by BPOF4_RS04660 and BPOF4_RS14860.
- H2O + Acetyl-CoA + Oxaloacetate => CoA + H+ + Citrate in the cytosol. acetyl-CoA:oxaloacetate C-acetyltransferase (thioester-hydrolysing) (EC 2.3.3.1, 2.3.3.16, 2.3.3.3), encoded by BPOF4_RS14870.
- Citrate <=> H2O + cis-Aconitate in the cytosol. citrate hydro-lyase (cis-aconitate-forming) (EC 4.2.1.3, 4.2.1.4), encoded by BPOF4_RS11055.
- Isocitrate <=> H2O + cis-Aconitate in the cytosol. isocitrate hydro-lyase (cis-aconitate-forming) (EC 4.2.1.3), encoded by BPOF4_RS11055.
- ATP + CoA + Succinate <=> ADP + Phosphate + Succinyl-CoA in the cytosol. Succinate:CoA ligase (ADP-forming) (EC 6.2.1.5), encoded by BPOF4_RS11780 and BPOF4_RS11785.
- Succinyl-CoA + Dihydrolipoamide <=> CoA + S-Succinyldihydrolipoamide in the cytosol. succinyl-CoA:enzyme N6-(dihydrolipoyl)lysine S-succinyltransferase (EC 2.3.1.61), encoded by BPOF4_RS10730.
- Lipoamide + 3-Carboxy-1-hydroxypropyl-ThPP <=> TPP + S-Succinyldihydrolipoamide in the cytosol. 3-Carboxy-1-hydroxypropyl-ThPP:lipoamde (EC 1.2.4.2), encoded by BPOF4_RS10735.
- 2-Oxoglutarate + TPP + H+ => CO2 + 3-Carboxy-1-hydroxypropyl-ThPP in the cytosol. 2-Oxoglutarate:Thiamin diphosphate 2-oxidoreductase(decarboxylating (EC 1.2.4.2), encoded by BPOF4_RS10735.
- L-Malate <=> H2O + Fumarate in the cytosol. (S)-malate hydro-lyase (fumarate-forming) (EC 4.2.1.2), encoded by BPOF4_RS02840 or BPOF4_RS06220.
- NADP + Isocitrate <=> NADPH + H+ + Oxalosuccinate in the cytosol. Isocitrate:NADP+ oxidoreductase (decarboxylating) (EC 1.1.1.42), encoded by BPOF4_RS14865.
- H+ + Oxalosuccinate => CO2 + 2-Oxoglutarate in the cytosol. oxalosuccinate carboxy-lyase (2-oxoglutarate-forming) (EC 1.1.1.42, 4.1.1.-), encoded by BPOF4_RS14865.